1244529.3 (emmamglass/PATHGENN): Glutathione metabolism
Organism: Campylobacter fetus subsp. testudinum Sp3
7 reactions and 6 genes.
The model file names no subsystems; reactions are grouped by the subsystem or pathway that their identifiers have in BiGG, VMH, KEGG or MetaCyc, so a group may be only a fragment of its pathway.
Gene identifiers with a prefix, such as camp:CFT03427_1145, appear to be sequence matches in KEGG and can belong to other species.

- R-S-Cysteinylglycine + H2O ⇌ R-S-Alanine + Glycine in the cytosol. Cytosol Aminopeptidase (EC 3.4.11.1, 3.4.11.2, 3.4.11.23), encoded by camp:CFT03427_1145 or camp:CFT03427_1053.
- Cys-Gly + H2O ⇌ L-Cysteine + Glycine in the cytosol. L-cysteinylglycine dipeptidase (EC 3.4.11.1, 3.4.11.2, 3.4.11.23), encoded by camp:CFT03427_1145 or camp:CFT03427_1053.
- Oxidized glutathione + NADPH + H+ ⇌ NADP + 2 GSH in the cytosol. Glutathione Reductase (Nadph) (EC 1.6.4.2, 1.8.1.7), encoded by llm:llmg_2331.
- ATP + GSH + Spermidine → Glutathionylspermidine + ADP + Phosphate + H+ in the cytosol. gamma-L-Glutamyl-L-cysteinyl-glycine:spermidine ligase (ADP-forming) (EC 6.3.1.8, 6.3.1.9), encoded by kak:Kalk_19435.
- H2O + Glutathionylspermidine ⇌ GSH + Spermidine in the cytosol. gamma-L-Glutamyl-L-cysteinyl-glycine:spermidine amidase (EC 3.5.1.-, 3.5.1.78), encoded by kak:Kalk_19435.
- NADP + Isocitrate → NADPH + CO2 + 2-Oxoglutarate in the cytosol. Isocitrate Dehydrogenase (Nadp+) (EC 1.1.1.42), encoded by camp:CFT03427_0906.
- 5-Oxoproline + 2 H2O + ATP ⇌ ADP + Phosphate + L-Glutamate + H+ in the cytosol. 5-OXOPROLINASE-(ATP-HYDROLYSING)-RXN (EC 3.5.2.9), encoded by pls:VT03_29825.

Genes: camp:CFT03427_1145, camp:CFT03427_1053, llm:llmg_2331, kak:Kalk_19435, camp:CFT03427_0906, pls:VT03_29825